One subsystem of Microcystis_aeruginosa_PCC_7005_net_KBase_model (jackmeersman/ComputationalBiologyResearch), a genome-scale metabolic model of Microcystis aeruginosa PCC 7005: 11 reactions and 13 genes.
The model file names no subsystems; reactions are grouped by the subsystem or pathway that their identifiers have in BiGG, VMH, KEGG or MetaCyc, so a group may be only a fragment of its pathway.

- deoxyribose-5-phosphate <-> Acetaldehyde + Glyceraldehyde3-phosphate in the cytosol_0. 2 deoxy D ribose 5 phosphate acetaldehyde lyase D glyceraldehyde 3 phosphate forming (EC 4.1.2.4), encoded by kb|g.215702.CDS.2715.
- Glyceraldehyde3-phosphate + Sedoheptulose7-phosphate <-> D-fructose-6-phosphate + D-Erythrose4-phosphate in the cytosol_0. sedoheptulose 7 phosphate D glyceraldehyde 3 phosphate glyceronetransferase (EC 2.2.1.2), encoded by kb|g.215702.CDS.299.
- Glyceraldehyde3-phosphate + Sedoheptulose7-phosphate <-> ribose-5-phosphate + D-Xylulose5-phosphate in the cytosol_0. Sedoheptulose 7 phosphate D glyceraldehyde 3 phosphate glycolaldehyde transferase (EC 2.2.1.1), encoded by kb|g.215702.CDS.2191 or kb|g.215702.CDS.936.
- ribose-5-phosphate <-> D-Ribulose5-phosphate in the cytosol_0. D ribose 5 phosphate aldose ketose isomerase (EC 5.3.1.6), encoded by kb|g.215702.CDS.2225.
- D-Ribulose5-phosphate <-> D-Xylulose5-phosphate in the cytosol_0. D-Ribulose-5-phosphate 3-epimerase (EC 5.1.3.1), encoded by ((kb|g.215702.CDS.3428)) or ((kb|g.215702.CDS.709)).
- Phosphate + D-Xylulose5-phosphate -> H2O + Glyceraldehyde3-phosphate + Acetylphosphate in the cytosol_0. D Xylulose 5 phosphate D glyceraldehyde 3 phosphate lyase adding phosphate acetyl phosphate forming (EC 4.1.2.22, 4.1.2.9), encoded by kb|g.215702.CDS.104.
- ATP + ribose-5-phosphate <-> AMP + H+ + PRPP in the cytosol_0. ATP D ribose 5 phosphate diphosphotransferase (EC 2.7.6.1), encoded by kb|g.215702.CDS.2194.
- Ribose 1-phosphate <-> ribose-5-phosphate in the cytosol_0. D-Ribose 1,5-phosphomutase (EC 5.4.2.2, 5.4.2.7), encoded by kb|g.215702.CDS.4451.
- NADP + beta-D-Glucose 6-phosphate <-> NADPH + H+ + 6-phospho-D-glucono-1-5-lactone in the cytosol_0. beta-D-Glucose-6-phosphate:NADP+ 1-oxoreductase (EC 1.1.1.49), encoded by kb|g.215702.CDS.3308.
- H2O + 6-phospho-D-glucono-1-5-lactone -> H+ + 6-Phospho-D-gluconate in the cytosol_0. 6-Phospho-D-glucono-1,5-lactone lactonohydrolase (EC 3.1.1.31), encoded by kb|g.215702.CDS.4137.
- NADP + 6-Phospho-D-gluconate -> NADPH + CO2 + D-Ribulose5-phosphate in the cytosol_0. 6-Phospho-D-gluconate:NADP+ 2-oxidoreductase (decarboxylating) (EC 1.1.1.351, 1.1.1.44), encoded by kb|g.215702.CDS.2080.

Genes: kb|g.215702.CDS.2225, kb|g.215702.CDS.3428, kb|g.215702.CDS.709, kb|g.215702.CDS.4137, kb|g.215702.CDS.299, kb|g.215702.CDS.2715, kb|g.215702.CDS.2194, kb|g.215702.CDS.2080, kb|g.215702.CDS.104, kb|g.215702.CDS.2191, kb|g.215702.CDS.936, kb|g.215702.CDS.3308, kb|g.215702.CDS.4451

Subsystem: Pentose phosphate pathway